Metabolic pathways - Takifugu rubripes (torafugu) (part 8 of 13)
KEGG pathway tru01100
Organism: Takifugu rubripes (torafugu) (Eukaryotes > Animals > Fishes > other Teleostei)
The steps and any description are KEGG's general ones. This genome's genes are matched to them by orthology.

Further reactions:
2-Methylpropanoyl-CoA <=> [Dihydrolipoyllysine-residue (2-methylpropanoyl)transferase] S-(2-methylpropanoyl)dihydrolipoyllysine. 2-Methylpropanoyl-CoA + Enzyme N6-(dihydrolipoyl)lysine <=> CoA + [Dihydrolipoyllysine-residue (2-methylpropanoyl)transferase] S-(2-methylpropanoyl)dihydrolipoyllysine (R02662, EC 2.3.1.168). Catalysed by 2-oxoisovalerate dehydrogenase E2 component (dihydrolipoyl transacylase): dbt.
(9Z,12Z,15Z)-Octadecatrienoic acid <=> Phosphatidylcholine. Phosphatidylcholine + H2O <=> 1-Acyl-sn-glycero-3-phosphocholine + (9Z,12Z,15Z)-Octadecatrienoic acid (R07859, EC 3.1.1.4). Catalysed by secretory phospholipase A2: pla2g3 (101064910), pla2g10 (101064976), pla2g12b (101075511), pla2g12a (101075616), 101076669, pla2g1b (101077442), 101078276, proca1 (115251584); phospholipase B1, membrane-associated: plb1 (105418815), 115252901, 115252952; cytosolic phospholipase A2: 101065347, pla2g4a (101065943), 101069259, 101070784, 101073653, 115249799; calcium-independent phospholipase A2: pla2g6 (101073182); HRAS-like suppressor 3: 101061427, 101061653.
Phosphatidylcholine <=> Phosphatidate. Phosphatidylcholine + H2O <=> Phosphatidate + Choline (R01310, EC 3.1.4.4). Catalysed by phospholipase D1/2: pld1a (101066096), pld2 (101066278), pld1b (101069674); phospholipase D3/4: pld3 (101075907), pld4 (101077618).
Phosphatidylcholine <=> Phosphatidylserine. Phosphatidylcholine + L-Serine <=> Phosphatidylserine + Choline (R07377). Catalysed by phosphatidylserine synthase 1: ptdss1a (101078762), ptdss1b (101078847).
(9Z,12Z,15Z)-Octadecatrienoic acid <=> Phosphatidylcholine. Phosphatidylcholine + H2O <=> 2-Acyl-sn-glycero-3-phosphocholine + (9Z,12Z,15Z)-Octadecatrienoic acid (R07860, EC 3.1.1.32). Catalysed by HRAS-like suppressor 3: 101061427, 101061653.
Phenylpyruvate <=> 2-Hydroxyphenylacetate. Phenylpyruvate + Oxygen <=> 2-Hydroxyphenylacetate + CO2 (R01372, EC 1.13.11.27). Catalysed by 4-hydroxyphenylpyruvate dioxygenase: hpd, 115252716, 115252718.
Phenylpyruvate <=> 2-Hydroxy-3-phenylpropenoate (R01378, EC 5.3.2.1). Catalysed by phenylpyruvate tautomerase: 115246418, mif (503499).
L-Phenylalanine <=> Phenylpyruvate. L-Phenylalanine + H2O + Oxygen <=> Phenylpyruvate + Ammonia + Hydrogen peroxide (R00689, EC 1.4.3.2). Catalysed by L-amino-acid oxidase: 101072153, il4i1.
Phenylacetic acid <=> Phenylacetaldehyde. Phenylacetaldehyde + NAD+ + H2O <=> Phenylacetic acid + NADH + H+ (R02536, EC 1.2.1.5). Catalysed by aldehyde dehydrogenase (NAD(P)+): aldh3b1, aldh3b4.
Phenylacetic acid <=> Phenylacetaldehyde. Phenylacetaldehyde + NADP+ + H2O <=> Phenylacetic acid + NADPH + H+ (R02537, EC 1.2.1.5). Catalysed by aldehyde dehydrogenase (NAD(P)+): aldh3b1, aldh3b4.
3-Fumarylpyruvate <=> Fumarate + Pyruvate. 3-Fumarylpyruvate + H2O <=> Fumarate + Pyruvate (R01085, EC 3.7.1.5). Catalysed by acylpyruvate hydrolase: fahd1 (101069361).
Gentisate aldehyde <=> 2,5-Dihydroxybenzoate. 2,5-Dihydroxybenzoate + Hydrogen peroxide <=> Gentisate aldehyde + Oxygen + H2O (R02657, EC 1.2.3.1). Catalysed by aldehyde oxidase: aox6.
L-Phenylalanine <=> Phenethylamine. L-Phenylalanine <=> Phenethylamine + CO2 (R00699, EC 4.1.1.28). Catalysed by aromatic-L-amino-acid/L-tryptophan decarboxylase: ddc.
L-Phenylalanine <=> L-Tyrosine. Tetrahydrobiopterin + L-Phenylalanine + Oxygen <=> Dihydrobiopterin + L-Tyrosine + H2O (R01795, EC 1.14.16.1). Catalysed by phenylalanine-4-hydroxylase: pah (446049).
L-Tyrosine + 3,4-Dihydroxy-L-phenylalanine <=> Dopaquinone. 3,4-Dihydroxy-L-phenylalanine + L-Tyrosine + Oxygen <=> Dopaquinone + 3,4-Dihydroxy-L-phenylalanine + H2O (R02078, EC 1.14.18.1). Catalysed by tyrosinase: tyr, 101080145.
3-(4-Hydroxyphenyl)pyruvate <=> 2-Hydroxy-3-(4-hydroxyphenyl)propenoate (R03342, EC 5.3.2.1). Catalysed by phenylpyruvate tautomerase: 115246418, mif.
4-Hydroxyphenylacetaldehyde <=> 4-Hydroxyphenylacetate. 4-Hydroxyphenylacetaldehyde + NAD+ + H2O <=> 4-Hydroxyphenylacetate + NADH + H+ (R02695, EC 1.2.1.5). Catalysed by aldehyde dehydrogenase (NAD(P)+): aldh3b1, aldh3b4.
4-Hydroxyphenylacetaldehyde <=> 4-Hydroxyphenylacetate. 4-Hydroxyphenylacetaldehyde + NADP+ + H2O <=> 4-Hydroxyphenylacetate + NADPH + H+ (R02697, EC 1.2.1.5). Catalysed by aldehyde dehydrogenase (NAD(P)+): aldh3b1, aldh3b4.
Mandelonitrile <=> Prunasin. Prunasin + H2O <=> Mandelonitrile + D-Glucose (R02558, EC 3.2.1.21). Catalysed by beta-glucosidase: gba3 (101065295).
Prunasin <=> Amygdalin. Prunasin + D-Glucose <=> Amygdalin + H2O (R02985, EC 3.2.1.21). Catalysed by beta-glucosidase: gba3.
Quercetin <=> Isoquercitrin. Isoquercitrin + H2O <=> Quercetin + beta-D-Glucose (R13065, EC 3.2.1.21). Catalysed by beta-glucosidase: gba3.
4-Coumaryl alcohol <=> p-Hydroxyphenyl lignin (R04007, EC 1.11.1.7). Catalysed by peroxiredoxin 6: 101067965, prdx6 (101076986).
Coniferyl alcohol <=> Guaiacyl lignin (R02596, EC 1.11.1.7). Catalysed by peroxiredoxin 6: 101067965, prdx6.
Sinapyl alcohol <=> Syringyl lignin (R03919, EC 1.11.1.7). Catalysed by peroxiredoxin 6: 101067965, prdx6.
cis-Aconitate <=> Itaconate. cis-Aconitate <=> Itaconate + CO2 (R02243, EC 4.1.1.6). Catalysed by aconitate decarboxylase: acod1 (101063714), irg1l (101076857), 115252431.
Citrate <=> beta-Citryl-L-glutamate. ATP + Citrate + L-Glutamate <=> ADP + Orthophosphate + beta-Citryl-L-glutamate (R10677, EC 6.3.1.17). Catalysed by beta-citrylglutamate/N-acetylaspartylglutamate synthase: rimkla (101062827).
3-Phospho-D-glyceroyl phosphate <=> 2,3-Bisphospho-D-glycerate (R01662, EC 5.4.2.4). Catalysed by bisphosphoglycerate/phosphoglycerate mutase: bpgm.
2,3-Bisphospho-D-glycerate <=> 3-Phospho-D-glycerate. 2,3-Bisphospho-D-glycerate + Protein histidine <=> 3-Phospho-D-glycerate + Protein N(tau)-phospho-L-histidine (R01516, EC 5.4.2.11). Catalysed by bisphosphoglycerate/phosphoglycerate mutase: bpgm.
2,3-Bisphospho-D-glycerate <=> 2-Phospho-D-glycerate. 2,3-Bisphospho-D-glycerate + H2O <=> 2-Phospho-D-glycerate + Orthophosphate (R09532, EC 3.1.3.80). Catalysed by multiple inositol-polyphosphate phosphatase / 2,3-bisphosphoglycerate 3-phosphatase: minpp1a (101067675), minpp1b (115251774).
D-Ribulose 5-phosphate <=> D-Ribulose. ATP + D-Ribulose <=> ADP + D-Ribulose 5-phosphate (R01526, EC 2.7.1.47). Catalysed by D-ribulokinase: fggy (101068193).
GTP <=> GMP. GTP + H2O <=> GMP + Diphosphate (R00426, EC 3.6.1.9). Catalysed by ectonucleotide pyrophosphatase/phosphodiesterase family member 1/3: 101064921, enpp1.
GMP <=> GDP. GDP + H2O <=> GMP + Orthophosphate (R00328, EC 3.6.1.5, 3.6.1.6). Catalysed by apyrase: entpd3; ectonucleoside triphosphate diphosphohydrolase 5/6: entpd5b (101061741), entpd6 (101065382), entpd5a (101070342); soluble calcium-activated nucleotidase 1: cant1b (101063748), cant1a (101076188).
GDP <=> GTP. GTP + H2O <=> GDP + Orthophosphate (R00335, EC 3.6.1.5). Catalysed by apyrase: entpd3.
Guanosine 3'-diphosphate 5'-triphosphate <=> Guanosine 3',5'-bis(diphosphate). Guanosine 3'-diphosphate 5'-triphosphate + H2O <=> Guanosine 3',5'-bis(diphosphate) + Orthophosphate (R03409, EC 3.6.1.11). Catalysed by exopolyphosphatase: prune1 (101077851).
Guanosine 3',5'-bis(diphosphate) <=> GDP. Guanosine 3',5'-bis(diphosphate) + H2O <=> GDP + Diphosphate (R00336, EC 3.1.7.2). Catalysed by guanosine-3',5'-bis(diphosphate) 3'-pyrophosphohydrolase: hddc3 (101068250).
GDP <=> GTP. GTP + Pyruvate <=> GDP + Phosphoenolpyruvate (R00430, EC 2.7.1.40). Catalysed by pyruvate kinase: pkmb, pkma, pklr.
GTP <=> 3',5'-Cyclic GMP. GTP <=> 3',5'-Cyclic GMP + Diphosphate (R00434, EC 4.6.1.1, 4.6.1.2). Catalysed by guanylate cyclase, other: 101070125, 101073614; adenylate cyclase 1: adcy1 (101074661); adenylate cyclase 2: adcy2b (101074943), adcy2a (101077175); adenylate cyclase 3: adcy3a (101066423), adcy3b (101071684); adenylate cyclase 5: adcy5 (101070040); adenylate cyclase 6: 101067605, adcy6a (101077549), 115248177; adenylate cyclase 7: adcy7 (101066272); adenylate cyclase 8: 101073369, 101073390, adcy8 (101076392); adenylate cyclase 9: 101074204, adcy9b (101078598); guanylate cyclase soluble subunit alpha: gucy1a2 (101068334), gucy1a1 (446059); guanylate cyclase soluble subunit beta: 105417069, 115250535, gucy1b1 (445898); heat-stable enterotoxin receptor: gucy2cb (101069264), gucy2ca (101074666), 115248197; guanylate cyclase 2D/E: 101072371, gucy2d (101072570); guanylate cyclase 2F: gucy2f (101068241), gc2 (101074569); atrial natriuretic peptide receptor 1: npr1b (101062907), 101072043; atrial natriuretic peptide receptor 2: 101062945, 101072951, 101074483; guanylate cyclase 2G: gucy2g (101073658).
3',5'-Cyclic GMP <=> GMP. 3',5'-Cyclic GMP + H2O <=> GMP (R01234, EC 3.1.4.17, 3.1.4.35). Catalysed by rod cGMP-specific 3',5'-cyclic phosphodiesterase subunit alpha: pde6a (115252479); cGMP-inhibited 3',5'-cyclic phosphodiesterase B: pde3b (101071965); dual 3',5'-cyclic-AMP and -GMP phosphodiesterase 11: pde11al (101061565), pde11a (101061997); calcium/calmodulin-dependent 3',5'-cyclic nucleotide phosphodiesterase: 101061528, pde1b (101068938), 101076085, pde1cb (101077213), 115248301; rod cGMP-specific 3',5'-cyclic phosphodiesterase subunit beta: pde6b (101070486); cone cGMP-specific 3',5'-cyclic phosphodiesterase subunit alpha': 101062462, pde6c (101066408); retinal rod rhodopsin-sensitive cGMP 3',5'-cyclic phosphodiesterase subunit delta: pde6d (101075624); retinal rod rhodopsin-sensitive cGMP 3',5'-cyclic phosphodiesterase subunit gamma: pde6gb (101075210); retinal cone rhodopsin-sensitive cGMP 3',5'-cyclic phosphodiesterase subunit gamma: pde6hb (101070191), 101074909; high affinity cGMP-specific 3',5'-cyclic phosphodiesterase 9: pde9aa (101070323), 101074688, pde9ac (101077492), 101078312; cGMP-specific 3',5'-cyclic phosphodiesterase: pde5ab (101062977); cGMP-dependent 3',5'-cyclic phosphodiesterase: pde2a (101070163); cAMP and cAMP-inhibited cGMP 3',5'-cyclic phosphodiesterase 10: pde10a (101062082); cGMP-inhibited 3',5'-cyclic phosphodiesterase A: 101065673, pde3a (101073903).
Guanine <=> GMP. GMP + Diphosphate <=> Guanine + 5-Phospho-alpha-D-ribose 1-diphosphate (R01229, EC 2.4.2.8). Catalysed by hypoxanthine phosphoribosyltransferase: hprt1 (101069764), hprt1l (101071043).
Xanthine <=> Xanthosine 5'-phosphate. Xanthosine 5'-phosphate + Diphosphate <=> Xanthine + 5-Phospho-alpha-D-ribose 1-diphosphate (R02142, EC 2.4.2.8). Catalysed by hypoxanthine phosphoribosyltransferase: hprt1, hprt1l.
Xanthosine 5'-phosphate <=> Xanthosine. Xanthosine 5'-phosphate + H2O <=> Xanthosine + Orthophosphate (R02719, EC 3.1.3.5). Catalysed by 5'-nucleotidase: nt5c1aa, nt5c2b, 101069542, nt5c2l1, 101074245, 101074469, nt5m, 101078071, 105416930, 115246782, 115246783, 115246785, nt5c2a; 5'-nucleotidase: 101065733, 101077797.
Xanthosine <=> Xanthine. Xanthosine + Orthophosphate <=> Xanthine + alpha-D-Ribose 1-phosphate (R02297, EC 2.4.2.1). Catalysed by purine-nucleoside phosphorylase: pnp5a, pnp4a, pnp5b.
1,7-Dimethylxanthine <=> 1,7-Dimethyluric acid. 1,7-Dimethylxanthine + Oxygen + H2O <=> 1,7-Dimethyluric acid + Hydrogen peroxide (R07977, EC 1.17.3.2). Catalysed by xanthine dehydrogenase/oxidase: xdh.
dGTP <=> dGMP. dGTP + H2O <=> dGMP + Diphosphate (R01855, EC 3.6.1.-). Catalysed by XTP/dITP diphosphohydrolase: itpa (101076532).
Deoxyguanosine <=> dGMP. ATP + Deoxyguanosine <=> ADP + dGMP (R01967, EC 2.7.1.113). Catalysed by deoxycitidine/deoxyadenosine/deoxyguanosine kinase: dck (101065882); deoxyguanosine kinase: dguok (101071917).
Deoxyguanosine <=> dGMP. dGMP + H2O <=> Deoxyguanosine + Orthophosphate (R01968, EC 3.1.3.5, 3.1.3.89). Catalysed by 5'-nucleotidase: nt5c1aa, nt5c2b, 101069542, nt5c2l1, 101074245, 101074469, nt5m, 101078071, 105416930, 115246782, 115246783, 115246785, nt5c2a; 5'-deoxynucleotidase: hddc2 (101068932); 5'-nucleotidase: 101065733, 101077797.
Deoxyguanosine <=> Guanine. Deoxyguanosine + Orthophosphate <=> Guanine + 2-Deoxy-D-ribose 1-phosphate (R01969, EC 2.4.2.1). Catalysed by purine-nucleoside phosphorylase: pnp5a, pnp4a, pnp5b.
Dihydrofolate <=> Folate. Dihydrofolate + NAD+ <=> Folate + NADH + H+ (R02235, EC 1.5.1.3). Catalysed by dihydrofolate reductase: 101062022, 101069927, 115247558.
Folate <=> Tetrahydrofolate. Tetrahydrofolate + 2 NAD+ <=> Folate + 2 NADH + 2 H+ (R00937, EC 1.5.1.3). Catalysed by dihydrofolate reductase: 101062022, 101069927, 115247558.
Tetrahydrofolate <=> 10-Formyltetrahydrofolate. 10-Formyltetrahydrofolate + NADP+ + H2O <=> Tetrahydrofolate + CO2 + NADPH + H+ (R00941, EC 1.5.1.6). Catalysed by formyltetrahydrofolate dehydrogenase: aldh1l1 (101063025), aldh1l2 (101078185).
5,10-Methylenetetrahydrofolate <=> 5-Methyltetrahydrofolate. 5-Methyltetrahydrofolate + NADP+ <=> 5,10-Methylenetetrahydrofolate + NADPH + H+ (R01224, EC 1.5.1.53). Catalysed by methylenetetrahydrofolate reductase (NADPH): mthfr (101078210).
Tetrahydrofolate <=> Folinic acid. Folinic acid + L-Glutamate <=> Tetrahydrofolate + N-Formyl-L-glutamate (R03189, EC 2.1.2.5). Catalysed by glutamate formiminotransferase / formiminotetrahydrofolate cyclodeaminase: ftcd.
Folinic acid <=> 5,10-Methenyltetrahydrofolate. ATP + Folinic acid + H+ <=> ADP + Orthophosphate + 5,10-Methenyltetrahydrofolate (R02301, EC 6.3.3.2). Catalysed by 5-formyltetrahydrofolate cyclo-ligase: mthfs (101070598).
5,10-Methenyltetrahydrofolate <=> 5-Formiminotetrahydrofolate. 5-Formiminotetrahydrofolate + H+ <=> 5,10-Methenyltetrahydrofolate + Ammonia (R02302, EC 4.3.1.4). Catalysed by glutamate formiminotransferase / formiminotetrahydrofolate cyclodeaminase: ftcd.
Tetrahydrofolate <=> 10-Formyltetrahydrofolate. L-Methionyl-tRNA + 10-Formyltetrahydrofolate <=> Tetrahydrofolate + N-Formylmethionyl-tRNA (R03940, EC 2.1.2.9). Catalysed by methionyl-tRNA formyltransferase: mtfmt (101079716).
Tetrahydrofolate <=> 5,10-Methenyltetrahydrofolate. 5'-Phosphoribosylglycinamide + 5,10-Methenyltetrahydrofolate + H2O <=> 5'-Phosphoribosyl-N-formylglycinamide + Tetrahydrofolate (R04326, EC 2.1.2.2). Catalysed by phosphoribosylamine--glycine ligase / phosphoribosylglycinamide formyltransferase / phosphoribosylformylglycinamidine cyclo-ligase: gart.
Folate <=> Tetrahydrofolate. Tetrahydrofolate + 2 NADP+ <=> Folate + 2 NADPH + 2 H+ (R00940, EC 1.5.1.3). Catalysed by dihydrofolate reductase: 101062022, 101069927, 115247558.
Dihydrofolate <=> Folate. Dihydrofolate + NADP+ <=> Folate + NADPH + H+ (R02236, EC 1.5.1.3). Catalysed by dihydrofolate reductase: 101062022, 101069927, 115247558.
L-Methionine <=> 4-Methylthio-2-oxobutanoic acid. L-Methionine + H2O + Oxygen <=> 4-Methylthio-2-oxobutanoic acid + Ammonia + Hydrogen peroxide (R00648, EC 1.4.3.2). Catalysed by L-amino-acid oxidase: 101072153, il4i1.
Methanethiol <=> Hydrogen sulfide. Methanethiol + Oxygen + H2O <=> Hydrogen sulfide + Formaldehyde + Hydrogen peroxide (R01851, EC 1.8.3.4). Catalysed by methanethiol oxidase: selenbp1 (101074261).
Thiosulfate <=> Sulfite. Thiosulfate + Cyanide ion <=> Sulfite + Thiocyanate (R01931, EC 2.8.1.1). Catalysed by thiosulfate/3-mercaptopyruvate sulfurtransferase: 101070479, 101076409, 101076640.
ADP <=> AMP. ADP + H2O <=> AMP + Orthophosphate (R00122, EC 3.6.1.5). Catalysed by apyrase: entpd3.
AMP <=> Adenosine. ATP + Adenosine <=> ADP + AMP (R00185, EC 2.7.1.20). Catalysed by adenosine kinase: 101066176, adka (101068683).
Adenosine <=> Adenine. Adenosine + Orthophosphate <=> Adenine + alpha-D-Ribose 1-phosphate (R01561, EC 2.4.2.1). Catalysed by purine-nucleoside phosphorylase: pnp5a, pnp4a, pnp5b; purine-nucleoside/S-methyl-5'-thioadenosine phosphorylase / adenosine deaminase: lacc1.
AMP <=> Adenine. AMP + Diphosphate <=> Adenine + 5-Phospho-alpha-D-ribose 1-diphosphate (R00190, EC 2.4.2.7). Catalysed by adenine phosphoribosyltransferase: 101068658, 115249633.
P1,P4-Bis(5'-adenosyl)tetraphosphate <=> ATP. P1,P4-Bis(5'-adenosyl)tetraphosphate + H2O <=> ATP + AMP (R00184, EC 3.6.1.17). Catalysed by bis(5'-nucleosidyl)-tetraphosphatase: nudt2 (101079847).
ATP <=> AMP. ATP + H2O <=> AMP + Diphosphate (R00087, EC 3.6.1.9). Catalysed by ectonucleotide pyrophosphatase/phosphodiesterase family member 1/3: 101064921, enpp1.
ATP <=> 3',5'-Cyclic AMP. ATP <=> 3',5'-Cyclic AMP + Diphosphate (R00089, EC 4.6.1.1). Catalysed by adenylate cyclase 1: adcy1; adenylate cyclase 2: adcy2b, adcy2a; adenylate cyclase 3: adcy3a, adcy3b; adenylate cyclase 5: adcy5; adenylate cyclase 6: 101067605, adcy6a, 115248177; adenylate cyclase 7: adcy7; adenylate cyclase 8: 101073369, 101073390, adcy8; adenylate cyclase 9: 101074204, adcy9b.
3',5'-Cyclic AMP <=> AMP. 3',5'-Cyclic AMP + H2O <=> AMP (R00191, EC 3.1.4.17, 3.1.4.53). Catalysed by cAMP-specific phosphodiesterase 4: pde4a (101061179), pde4ca (101063915), pde4d (101063977), pde4ba (101074302), 101075176, 101077593, pde4cb (101079249); cGMP-inhibited 3',5'-cyclic phosphodiesterase B: pde3b; dual 3',5'-cyclic-AMP and -GMP phosphodiesterase 11: pde11al, pde11a; calcium/calmodulin-dependent 3',5'-cyclic nucleotide phosphodiesterase: 101061528, pde1b, 101076085, pde1cb, 115248301; cGMP-dependent 3',5'-cyclic phosphodiesterase: pde2a; high affinity cAMP-specific 3',5'-cyclic phosphodiesterase 7: pde7a (101072475), pde7b (101074589); high affinity cAMP-specific and IBMX-insensitive 3',5'-cyclic phosphodiesterase 8: pde8a (101070219), pde8b (101077401); cAMP and cAMP-inhibited cGMP 3',5'-cyclic phosphodiesterase 10: pde10a; cGMP-inhibited 3',5'-cyclic phosphodiesterase A: 101065673, pde3a.
dATP <=> dADP. dATP + Pyruvate <=> dADP + Phosphoenolpyruvate (R01138, EC 2.7.1.40). Catalysed by pyruvate kinase: pkmb, pkma, pklr.
dADP <=> dAMP. ATP + dAMP <=> ADP + dADP (R01547, EC 2.7.4.3). Catalysed by adenylate kinase: ak1, ak8, ak4, ak5, ak7b, ak2, 101079691; adenylate kinase: ak6; adenylate/nucleoside-diphosphate kinase: ak9, 115252941.
dAMP <=> Deoxyadenosine. dAMP + H2O <=> Deoxyadenosine + Orthophosphate (R02088, EC 3.1.3.5, 3.1.3.89). Catalysed by 5'-nucleotidase: nt5c1aa, nt5c2b, 101069542, nt5c2l1, 101074245, 101074469, nt5m, 101078071, 105416930, 115246782, 115246783, 115246785, nt5c2a; 5'-deoxynucleotidase: hddc2; 5'-nucleotidase: 101065733, 101077797.
Deoxyadenosine <=> Deoxyinosine. Deoxyadenosine + H2O <=> Deoxyinosine + Ammonia (R02556, EC 3.5.4.4). Catalysed by adenosine deaminase: 101067590, 115249112, 115249133; adenosine deaminase CECR1: ada2b, ada2a.
Deoxyadenosine <=> Adenine. Deoxyadenosine + Orthophosphate <=> Adenine + 2-Deoxy-D-ribose 1-phosphate (R02557, EC 2.4.2.1). Catalysed by purine-nucleoside phosphorylase: pnp5a, pnp4a, pnp5b.
dAMP <=> Deoxyadenosine. ATP + Deoxyadenosine <=> ADP + dAMP (R02089, EC 2.7.1.76). Catalysed by deoxycitidine/deoxyadenosine/deoxyguanosine kinase: dck.
Sulfite <=> Sulfate. Sulfite + Oxygen + H2O <=> Sulfate + Hydrogen peroxide (R00533, EC 1.8.3.1). Catalysed by sulfite oxidase: suox (101071613).
Hydrogen sulfide <=> S-Sulfanylglutathione. Hydrogen sulfide + Glutathione + Quinone <=> S-Sulfanylglutathione + Hydroquinone (R11929, EC 1.8.5.8). Catalysed by eukaryotic sulfide quinone oxidoreductase: 101067169, 101067390.
S-Sulfanylglutathione <=> Sulfite. S-Sulfanylglutathione + Oxygen + H2O <=> Glutathione + Sulfite (R08678, EC 1.13.11.18). Catalysed by sulfur dioxygenase: ethe1 (101079181).
Cob(I)yrinate a,c diamide <=> Adenosyl cobyrinate a,c diamide. Cob(I)yrinate a,c diamide + ATP <=> Adenosyl cobyrinate a,c diamide + Triphosphate (R05220, EC 2.5.1.17). Catalysed by cob(I)alamin adenosyltransferase: mmab.
1-(5'-Phosphoribosyl)-5-amino-4-imidazolecarboxamide <=> 5-Amino-4-imidazolecarboxyamide. 1-(5'-Phosphoribosyl)-5-amino-4-imidazolecarboxamide + Diphosphate <=> 5-Amino-4-imidazolecarboxyamide + 5-Phospho-alpha-D-ribose 1-diphosphate (R04378, EC 2.4.2.7). Catalysed by adenine phosphoribosyltransferase: 101068658, 115249633.
Hypoxanthine <=> Deoxyinosine. Deoxyinosine + Orthophosphate <=> Hypoxanthine + 2-Deoxy-D-ribose 1-phosphate (R02748, EC 2.4.2.1). Catalysed by purine-nucleoside phosphorylase: pnp5a, pnp4a, pnp5b.
IMP <=> Hypoxanthine. IMP + Diphosphate <=> Hypoxanthine + 5-Phospho-alpha-D-ribose 1-diphosphate (R01132, EC 2.4.2.8). Catalysed by hypoxanthine phosphoribosyltransferase: hprt1, hprt1l.
IMP <=> GMP. IMP + Ammonia + NADP+ <=> GMP + NADPH + H+ (R01134, EC 1.7.1.7). Catalysed by GMP reductase: gmpr (101073458), gmpr2 (101077150).
Dimethylallyl diphosphate <=> tRNA containing 6-isopentenyladenosine. Dimethylallyl diphosphate + tRNA adenine <=> Diphosphate + tRNA containing 6-isopentenyladenosine (R01122, EC 2.5.1.75). Catalysed by tRNA dimethylallyltransferase: trit1 (101077187).
3-Methyl-2-oxobutanoic acid <=> [Dihydrolipoyllysine-residue (2-methylpropanoyl)transferase] S-(2-methylpropanoyl)dihydrolipoyllysine. 3-Methyl-2-oxobutanoic acid + Enzyme N6-(lipoyl)lysine <=> [Dihydrolipoyllysine-residue (2-methylpropanoyl)transferase] S-(2-methylpropanoyl)dihydrolipoyllysine + CO2 (R01701, EC 1.2.4.4). Catalysed by 2-oxoisovalerate dehydrogenase E1 component subunit alpha: bckdha; 2-oxoisovalerate dehydrogenase E1 component subunit beta: bckdhb.
2-Oxobutanoate <=> 2-(alpha-Hydroxypropyl)thiamine diphosphate. 2-Oxobutanoate + Thiamin diphosphate <=> 2-(alpha-Hydroxypropyl)thiamine diphosphate + CO2 (R10996, EC 1.2.4.4). Catalysed by 2-oxoisovalerate dehydrogenase E1 component subunit alpha: bckdha; 2-oxoisovalerate dehydrogenase E1 component subunit beta: bckdhb.
2-(alpha-Hydroxypropyl)thiamine diphosphate <=> Enzyme N6-(S-propyldihydrolipoyl)lysine. 2-(alpha-Hydroxypropyl)thiamine diphosphate + Enzyme N6-(lipoyl)lysine <=> Enzyme N6-(S-propyldihydrolipoyl)lysine + Thiamin diphosphate (R10997, EC 1.2.4.4). Catalysed by 2-oxoisovalerate dehydrogenase E1 component subunit alpha: bckdha; 2-oxoisovalerate dehydrogenase E1 component subunit beta: bckdhb.
(S)-3-Methyl-2-oxopentanoic acid <=> [Dihydrolipoyllysine-residue (2-methylpropanoyl)transferase] S-(2-methylbutanoyl)dihydrolipoyllysine. (S)-3-Methyl-2-oxopentanoic acid + Enzyme N6-(lipoyl)lysine <=> [Dihydrolipoyllysine-residue (2-methylpropanoyl)transferase] S-(2-methylbutanoyl)dihydrolipoyllysine + CO2 (R04225, EC 1.2.4.4). Catalysed by 2-oxoisovalerate dehydrogenase E1 component subunit alpha: bckdha; 2-oxoisovalerate dehydrogenase E1 component subunit beta: bckdhb.
(S)-2-Methylbutanoyl-CoA <=> [Dihydrolipoyllysine-residue (2-methylpropanoyl)transferase] S-(2-methylbutanoyl)dihydrolipoyllysine. (S)-2-Methylbutanoyl-CoA + Enzyme N6-(dihydrolipoyl)lysine <=> CoA + [Dihydrolipoyllysine-residue (2-methylpropanoyl)transferase] S-(2-methylbutanoyl)dihydrolipoyllysine (R03174, EC 2.3.1.168). Catalysed by 2-oxoisovalerate dehydrogenase E2 component (dihydrolipoyl transacylase): dbt.
alpha-D-Glucose <=> D-Fructose (R00878, EC 5.3.1.5). Catalysed by xylose isomerase: 101079284.
D-Fructose <=> D-Fructose 6-phosphate. ATP + D-Fructose <=> ADP + D-Fructose 6-phosphate (R00760, EC 2.7.1.1). Catalysed by hexokinase: 101067477, hk1, hk2, 101074095, 101079462.
D-Fructose <=> D-Fructose 1-phosphate. ATP + D-Fructose <=> ADP + D-Fructose 1-phosphate (R00866, EC 2.7.1.3). Catalysed by ketohexokinase: khk (101064289).
D-Fructose 1-phosphate <=> Glycerone phosphate. D-Fructose 1-phosphate <=> Glycerone phosphate + D-Glyceraldehyde (R02568, EC 4.1.2.13). Catalysed by fructose-bisphosphate aldolase, class I: aldob, aldoab, aldocb, aldoca.
alpha-D-Glucose <=> beta-D-Glucose (R01602, EC 5.1.3.3). Catalysed by aldose 1-epimerase: 101079640, 105419399.
beta-D-Glucose <=> beta-D-Glucose 6-phosphate. ATP + beta-D-Glucose <=> ADP + beta-D-Glucose 6-phosphate (R01600, EC 2.7.1.1, 2.7.1.2). Catalysed by hexokinase: 101067477, hk1, hk2, 101074095, 101079462; glucokinase: gck.
beta-D-Glucose <=> beta-D-Glucose 6-phosphate. beta-D-Glucose + ADP <=> beta-D-Glucose 6-phosphate + AMP (R09086, EC 2.7.1.147). Catalysed by ADP-dependent glucokinase: adpgk, adpgk2.
alpha-D-Glucose <=> Dextrin. Dextrin + H2O <=> D-Glucose + Dextrin (R01791, EC 3.2.1.3). Catalysed by maltase-glucoamylase: si (101063256).
alpha-D-Glucose 6-phosphate <=> alpha-D-Glucose. alpha-D-Glucose 6-phosphate + H2O <=> alpha-D-Glucose + Orthophosphate (R01788, EC 3.1.3.9). Catalysed by glucose-6-phosphatase: g6pc3 (101061994), g6pc1a.1 (101072756), g6pc1a.2 (101072977).
(Man)1 (Ser/Thr)1 <=> (GlcNAc)1 (Man)1 (Ser/Thr)1. UDP-N-acetyl-D-glucosamine + G13027 <=> UDP + G13026 (R07619, EC 2.4.1.-). Catalysed by beta-1,2-N-acetylglucosaminyltransferase: pomgnt1 (101066468).
(GlcNAc)1 (Man)1 (Ser/Thr)1 <=> (GlcNAc)2 (Man)1 (Ser/Thr)1. UDP-N-acetyl-D-glucosamine + G13026 <=> UDP + G13028 (R07621, EC 2.4.1.-). Catalysed by mannosyl alpha-1,6-glycoprotein beta-1,6-N-acetyl-glucosaminyltransferase, isozyme B: mgat5b, 115253357.
CTP <=> CMP. CTP + H2O <=> CMP + Diphosphate (R00515, EC 3.6.1.9, 3.6.1.-). Catalysed by ectonucleotide pyrophosphatase/phosphodiesterase family member 1/3: 101064921, enpp1; putative bifunctional nucleoside triphosphate pyrophosphatase / methyltransferase: asmtl (101066859).
CMP <=> Cytidine. CMP + H2O <=> Cytidine + Orthophosphate (R00511, EC 3.1.3.5, 3.1.3.91). Catalysed by 5'-nucleotidase: nt5c1aa, nt5c2b, 101069542, nt5c2l1, 101074245, 101074469, nt5m, 101078071, 105416930, 115246782, 115246783, 115246785, nt5c2a; 5'-nucleotidase: 101065733, 101077797; 7-methylguanosine nucleotidase: nt5c3a (101065352), 101069881, nt5c3b (101073359).
Cytidine <=> Uridine. Cytidine + H2O <=> Uridine + Ammonia (R01878, EC 3.5.4.5). Catalysed by cytidine deaminase: 101061814, 101075012, 101075038.
Malonate <=> Malonyl-CoA. ATP + Malonate + CoA <=> AMP + Diphosphate + Malonyl-CoA (R12300, EC 6.2.1.76, 6.2.1.-). Catalysed by malonyl-CoA/methylmalonyl-CoA synthetase: acsf3.
Uracil <=> Pseudouridine 5'-phosphate. Uracil + D-Ribose 5-phosphate <=> Pseudouridine 5'-phosphate + H2O (R01055, EC 4.2.1.70). Catalysed by pseudouridylate synthase / pseudouridine kinase: 101068240.
CMP <=> Cytidine. ATP + Cytidine <=> ADP + CMP (R00513, EC 2.7.1.48). Catalysed by uridine kinase: uck2b (101062871), uck1 (101063866), uckl1b (101065279), 101075096, uckl1a (101079427).
CMP <=> Cytidine. UTP + Cytidine <=> UDP + CMP (R00516). Catalysed by uridine kinase: uck2b, uck1, uckl1b, 101075096, uckl1a.
CMP <=> Cytidine. GTP + Cytidine <=> GDP + CMP (R00517, EC 2.7.1.48). Catalysed by uridine kinase: uck2b, uck1, uckl1b, 101075096, uckl1a.
CMP <=> Cytidine. dATP + Cytidine <=> dADP + CMP (R01548). Catalysed by uridine kinase: uck2b, uck1, uckl1b, 101075096, uckl1a.
CMP <=> Cytidine. dGTP + Cytidine <=> dGDP + CMP (R02091). Catalysed by uridine kinase: uck2b, uck1, uckl1b, 101075096, uckl1a.
CMP <=> Cytidine. dCTP + Cytidine <=> dCDP + CMP (R02371). Catalysed by uridine kinase: uck2b, uck1, uckl1b, 101075096, uckl1a.
CMP <=> Cytidine. dUTP + Cytidine <=> dUDP + CMP (R02372). Catalysed by uridine kinase: uck2b, uck1, uckl1b, 101075096, uckl1a.
CTP <=> CDP. CTP + H2O <=> CDP + Orthophosphate (R00569, EC 3.6.1.5). Catalysed by apyrase: entpd3.
CDP <=> CMP. ATP + CMP <=> ADP + CDP (R00512, EC 2.7.4.14). Catalysed by UMP-CMP kinase: cmpk1; UMP-CMP kinase 2, mitochondrial: cmpk2.
CDP <=> CMP. CDP + H2O <=> CMP + Orthophosphate (R00514, EC 3.6.1.5). Catalysed by apyrase: entpd3.
dCTP <=> dCMP. dCTP + H2O <=> dCMP + Diphosphate (R01668, EC 3.6.1.12). Catalysed by dCTP diphosphatase: dctpp1 (101062264).
UTP <=> UDP. UTP + H2O <=> UDP + Orthophosphate (R00159, EC 3.6.1.5). Catalysed by apyrase: entpd3.
dUDP <=> dUMP. ATP + dUMP <=> ADP + dUDP (R02098, EC 2.7.4.9). Catalysed by dTMP kinase: 101076531, dtymk.
dUMP <=> dCMP. dCMP + H2O <=> dUMP + Ammonia (R01663, EC 3.5.4.12). Catalysed by dCMP deaminase: dctd (101071750).
L-Lysine + Biotin <=> Biocytin. Biocytin + H2O <=> Biotin + L-Lysine (R01077, EC 3.5.1.12). Catalysed by biotinidase: btd (101069377).
D-Proline <=> 1-Pyrroline-2-carboxylate. D-Proline + Oxygen <=> 1-Pyrroline-2-carboxylate + Hydrogen peroxide (R02894, EC 1.4.3.3). Catalysed by D-amino-acid oxidase: dao.
Cadaverine <=> 5-Aminopentanal. Cadaverine + H2O + Oxygen <=> 5-Aminopentanal + Ammonia + Hydrogen peroxide (R06740, EC 1.4.3.21). Catalysed by primary-amine oxidase: aoc2 (101069735).
(S)-2,3,4,5-Tetrahydropyridine-2-carboxylate <=> L-Pipecolate. L-Pipecolate + Oxygen <=> (S)-2,3,4,5-Tetrahydropyridine-2-carboxylate + Hydrogen peroxide (R02204, EC 1.5.3.7). Catalysed by sarcosine oxidase / L-pipecolate oxidase: pipox.
D-Serine <=> Pyruvate. D-Serine <=> Pyruvate + Ammonia (R00221, EC 4.3.1.18). Catalysed by D-serine ammonia-lyase: 101079404.
L-Serine <=> Dehydroalanine. L-Serine <=> Dehydroalanine + H2O (R00590, EC 4.3.1.17). Catalysed by L-serine/L-threonine ammonia-lyase: sdsl, 101075429, 101078510.
L-Serine <=> L-Cysteine. L-Serine + Hydrogen sulfide <=> L-Cysteine + H2O (R00891, EC 4.2.1.22). Catalysed by cystathionine beta-synthase: cbsb, cbsa.
L-Serine <=> 5,10-Methylenetetrahydromethanopterin. L-Serine + 5,6,7,8-Tetrahydromethanopterin <=> 5,10-Methylenetetrahydromethanopterin + Glycine + H2O (R09099, EC 2.1.2.1). Catalysed by glycine hydroxymethyltransferase: 101061908, shmt2, shmt1.
Chitin <=> N-Acetyl-D-glucosamine. Chitin + H2O <=> N-Acetyl-D-glucosamine + Chitin (R01206, EC 3.2.1.14). Catalysed by chitinase: 101065506, 101069098, 101070260.
N-Acetyl-D-glucosamine <=> N-Acetyl-D-mannosamine (R01207, EC 5.1.3.8). Catalysed by N-acylglucosamine 2-epimerase: renbp (101077243).
Chitin <=> Chitobiose. Chitin + H2O <=> Chitobiose + Chitin (R02334, EC 3.2.1.14). Catalysed by chitinase: 101065506, 101069098, 101070260.
Chitobiose <=> N-Acetyl-D-glucosamine. Chitobiose + H2O <=> 2 N-Acetyl-D-glucosamine (R00022, EC 3.2.1.52). Catalysed by hexosaminidase: hexb.
Uroporphyrinogen I <=> Coproporphyrinogen I. Uroporphyrinogen I <=> Coproporphyrinogen I + 4 CO2 (R04972, EC 4.1.1.37). Catalysed by uroporphyrinogen decarboxylase: urod.
Heme <=> Biliverdin. Heme + 3 [Reduced NADPH---hemoprotein reductase] + 3 Oxygen <=> Biliverdin + CO + Fe2+ + 3 [Oxidized NADPH---hemoprotein reductase] + 3 H2O (R00311, EC 1.14.14.18). Catalysed by heme oxygenase 1: hmox1b (101070079); heme oxygenase 2: hmox2b (101074254).
Heme <=> Cytochrome c. Cytochrome c <=> Apocytochrome c + Heme (R02480, EC 4.4.1.17). Catalysed by cytochrome c heme-lyase: hccsb (101061825).
